# Cardiolipin Biosynthesis CL(8:0/19:0/i-19:0/24:0) (SMP0327807)

Organism: Mus musculus
Category: Metabolite Pathway / Metabolic

## Description
Cardiolipin (CL) is an important component of the inner mitochondrial membrane where it constitutes about 20% of the total lipid composition. It is essential for the optimal function of numerous enzymes that are involved in mitochondrial energy metabolism (Wikipedia). Cardiolipin biosynthesis occurs mainly in the mitochondria, but there also exists an alternative synthesis route for CDP-diacylglycerol that takes place in the endoplasmic reticulum. This second route may supplement this pathway. All membrane-localized enzymes are coloured dark green in the image. First, dihydroxyacetone phosphate (or glycerone phosphate) from glycolysis is used by the cytosolic enzyme glycerol-3-phosphate dehydrogenase [NAD(+)] to synthesize sn-glycerol 3-phosphate. Second, the mitochondrial outer membrane enzyme glycerol-3-phosphate acyltransferase esterifies an acyl-group to the sn-1 position of sn-glycerol 3-phosphate to form 1-acyl-sn-glycerol 3-phosphate (lysophosphatidic acid or LPA). Third, the enzyme 1-acyl-sn-glycerol-3-phosphate acyltransferase converts LPA into phosphatidic acid (PA or 1,2-diacyl-sn-glycerol 3-phosphate) by esterifying an acyl-group to the sn-2 position of the glycerol backbone. PA is then transferred to the inner mitochondrial membrane to continue cardiolipin synthesis. Fourth, magnesium-dependent phosphatidate cytidylyltransferase catalyzes the conversion of PA into CDP-diacylglycerol. Fifth, CDP-diacylglycerol--glycerol-3-phosphate 3-phosphatidyltransferase synthesizes phosphatidylglycerophosphate (PGP). Sixth, phosphatidylglycerophosphatase and protein-tyrosine phosphatase dephosphorylates PGP to form phosphatidylglycerol (PG). Last, cardiolipin synthase catalyzes the synthesis of cardiolipin by transferring a phosphatidyl group from a second CDP-diacylglycerol to PG. It requires a divalent metal cation cofactor.

## References
PMID 3027100, PMID 3755721, PMID 3015943, PMID 1721057, PMID 16682971, PMID 16141072